Pantothenate and CoA biosynthesis - Prosthecochloris sp. SCSIO W1101
KEGG pathway prow00770
Organism: Prosthecochloris sp. SCSIO W1101 (Prokaryotes > Bacteria > Chlorobiota > Prosthecochloris)
Genes are placed on KEGG's reference pathway by orthology. The organism may not use every step.
Class: Metabolism > Metabolism of cofactors and vitamins

[Coenzyme A biosynthesis, pantothenate => CoA (module M00120, complete in this genome)]
Step 1: Pantothenate => D-4'-Phosphopantothenate. ATP + Pantothenate <=> ADP + D-4'-Phosphopantothenate (R03018, EC 2.7.1.33). Catalysed by type III pantothenate kinase: OO006_08900.
Step 2: D-4'-Phosphopantothenate => (R)-4'-Phosphopantothenoyl-L-cysteine. CTP + D-4'-Phosphopantothenate + L-Cysteine <=> CMP + Diphosphate + (R)-4'-Phosphopantothenoyl-L-cysteine (R04231, EC 6.3.2.5). Catalysed by phosphopantothenoylcysteine decarboxylase / phosphopantothenate---cysteine ligase: coaBC (OO006_12300).
Step 3: (R)-4'-Phosphopantothenoyl-L-cysteine => Pantetheine 4'-phosphate. (R)-4'-Phosphopantothenoyl-L-cysteine <=> Pantetheine 4'-phosphate + CO2 (R03269, EC 4.1.1.36). Catalysed by phosphopantothenoylcysteine decarboxylase / phosphopantothenate---cysteine ligase: coaBC.
Step 4: Pantetheine 4'-phosphate <=> Dephospho-CoA. ATP + Pantetheine 4'-phosphate <=> Diphosphate + Dephospho-CoA (R03035, EC 2.7.7.3). Catalysed by pantetheine-phosphate adenylyltransferase: coaD (OO006_07840).
Step 5: Dephospho-CoA => CoA. ATP + Dephospho-CoA <=> ADP + CoA (R00130, EC 2.7.1.24). Catalysed by dephospho-CoA kinase: coaE (OO006_06815).

[Pantothenate biosynthesis, valine/L-aspartate => pantothenate (module M00119, partly present)]
Step 1: L-Valine <=> 3-Methyl-2-oxobutanoic acid. L-Valine + 2-Oxoglutarate <=> 3-Methyl-2-oxobutanoic acid + L-Glutamate (R01214, EC 2.6.1.42). Catalysed by branched-chain amino acid aminotransferase: OO006_10780.
Step 2: 3-Methyl-2-oxobutanoic acid => 2-Dehydropantoate. 5,10-Methylenetetrahydrofolate + 3-Methyl-2-oxobutanoic acid + H2O <=> Tetrahydrofolate + 2-Dehydropantoate (R01226, EC 2.1.2.11). Catalysed by 3-methyl-2-oxobutanoate hydroxymethyltransferase: panB (OO006_08525).
Step 3: 2-Dehydropantoate <=> (R)-Pantoate. Reaction R02472. No gene is listed for this step.
Step 4: New starting compound: L-Aspartate => beta-Alanine. L-Aspartate <=> beta-Alanine + CO2 (R00489, EC 4.1.1.11). Catalysed by aspartate 1-decarboxylase: OO006_12105.
Step 5: (R)-Pantoate + beta-Alanine => Pantothenate. ATP + (R)-Pantoate + beta-Alanine <=> AMP + Diphosphate + Pantothenate (R02473, EC 6.3.2.1). Catalysed by pantoate--beta-alanine ligase: panC (OO006_11055).

[Further reactions]
3-Aminopropanal => beta-Alanine. 3-Aminopropanal + NAD+ + H2O <=> beta-Alanine + NADH + H+ (R00904, EC 1.2.1.3). Catalysed by aldehyde dehydrogenase (NAD+): OO006_11845.
CoA + Apo-[acyl-carrier protein] => Acyl-carrier protein + Adenosine 3',5'-bisphosphate. CoA + Apo-[acyl-carrier protein] <=> Adenosine 3',5'-bisphosphate + Acyl-carrier protein (R01625, EC 2.7.8.7, 2.7.8.-). Catalysed by holo-[acyl-carrier protein] synthase: acpS (OO006_13190); 4'-phosphopantetheinyl transferase: OO006_10105.
Pyruvate => (S)-2-Acetolactate. (S)-2-Acetolactate + CO2 <=> 2 Pyruvate (R00226, EC 2.2.1.6). Catalysed by acetolactate synthase I/II/III large subunit: OO006_03065; acetolactate synthase I/III small subunit: ilvN (OO006_04040).
(S)-2-Acetolactate => (R)-2,3-Dihydroxy-3-methylbutanoate. (R)-2,3-Dihydroxy-3-methylbutanoate + NADP+ <=> (S)-2-Acetolactate + NADPH + H+ (R04439, EC 1.1.1.86). Catalysed by ketol-acid reductoisomerase: ilvC (OO006_04035).
(R)-2,3-Dihydroxy-3-methylbutanoate => 3-Methyl-2-oxobutanoic acid. (R)-2,3-Dihydroxy-3-methylbutanoate <=> 3-Methyl-2-oxobutanoic acid + H2O (R04441, EC 4.2.1.9). Catalysed by dihydroxy-acid dehydratase: ilvD (OO006_04050).
Pantetheine => Pantetheine 4'-phosphate. ATP + Pantetheine <=> ADP + Pantetheine 4'-phosphate (R02971, EC 2.7.1.33). Catalysed by type III pantothenate kinase: OO006_08900.
N-((R)-Pantothenoyl)-L-cysteine => (R)-4'-Phosphopantothenoyl-L-cysteine. ATP + N-((R)-Pantothenoyl)-L-cysteine <=> ADP + (R)-4'-Phosphopantothenoyl-L-cysteine (R04391, EC 2.7.1.33). Catalysed by type III pantothenate kinase: OO006_08900.

[Modules complete in this genome]
Valine/isoleucine biosynthesis, pyruvate => valine / 2-oxobutanoate => isoleucine (M00019)
Coenzyme A biosynthesis, pantothenate => CoA (M00120)
